Geraniol degradation in Dechloromonas aromatica (strain RCB)
Subsystem of Path2Models BMID000000141399, a genome-scale metabolic model of Dechloromonas aromatica (strain RCB). It holds 6 reactions and 11 genes.
The model assigns no subsystems; reactions are grouped by the KEGG pathway of their KEGG reaction, so a group may be only a fragment of its pathway. Arrows are two-way because the pipeline did not curate directions.

1. 3-methylcrotonyl-CoA:acetyl-CoA C-acyltransferase (MNXR17834_i), EC 2.3.1.16
   CoA + 5-methyl-3-oxo-4-hexenoyl-CoA ⇌ acetyl-CoA(4-) + 3-methylbut-2-enoyl-CoA  (intracellular)
   Genes: Daro_0375 or Daro_1550 or Daro_2352

2. 7-methyl-3-oxo-6-octenoyl-CoA:acetyl-CoA C-acyltransferase (MNXR60653_i), EC 2.3.1.-, 2.3.1.16
   CoA + 7-methyl-3-oxooct-6-enoyl-CoA OK ⇌ acetyl-CoA(4-) + 5-methylhex-4-enoyl-CoA  (intracellular)
   Genes: Daro_0375 or Daro_1550 or Daro_2352

3. R08092 (MNXR60654_i), EC 1.3.99.-
   FADH2 + (2E)-5-methylhexa-2,4-dienoyl-CoA ⇌ 5-methylhex-4-enoyl-CoA + FAD  (intracellular)
   Genes: Daro_0096 or Daro_1215 or Daro_1555

4. 3-hydroxy-5-methylhex-4-enoyl-CoA:NAD+ oxidoreductase (MNXR17833_i), EC 1.1.1.35
   H(+) + NADH(2-) + 5-methyl-3-oxo-4-hexenoyl-CoA ⇌ 3-hydroxy-5-methylhex-4-enoyl-CoA + NAD(+)  (intracellular)
   Genes: Daro_1547 or Daro_2350

5. 3-hydroxy-5-methylhex-4-enoyl-CoA hydro-lyase (MNXR17832_i), EC 4.2.1.-, 4.2.1.17
   H2O + (2E)-5-methylhexa-2,4-dienoyl-CoA ⇌ 3-hydroxy-5-methylhex-4-enoyl-CoA  (intracellular)
   Genes: Daro_0176 or Daro_1547 or Daro_2350 or Daro_3320

6. 3-hydroxy-3-(4-methylpent-3-en-1-yl)glutaryl-CoA acetate-lyase (7-methyl-3-oxooct-6-enoyl-CoA-forming) (MNXR56735_i), EC 4.1.3.26, 4.1.3.4
   4 H(+) + acetate + 7-methyl-3-oxooct-6-enoyl-CoA OK ⇌ 4 H(+) + 3-hydroxy-3-(4-methylpent-3-en-1-yl)glutaryl-CoA(5-)  (intracellular)
   Genes: Daro_0086

Genes: Daro_0375, Daro_1550, Daro_2352, Daro_1547, Daro_2350, Daro_0096, Daro_1215, Daro_1555, Daro_0176, Daro_3320, Daro_0086